Pathway: Selenocompound metabolism - Lactococcus garvieae ATCC 49156
KEGG pathway lgr00450
Organism: Lactococcus garvieae ATCC 49156 (Prokaryotes > Bacteria > Bacilli > Lactococcus)
Derived from the reference map by orthology, which does not show that the pathway is active here.
Class: Metabolism > Metabolism of other amino acids

[Reactions]
- L-Selenocysteine => L-Alanine + Hydrogen selenide. L-Selenocysteine + Reduced acceptor <=> Hydrogen selenide + L-Alanine + Acceptor (R03599, EC 4.4.1.16). Catalysed by cysteine desulfurase / selenocysteine lyase: LCGT_0397.
- L-Selenocystathionine => Selenohomocysteine. L-Selenocystathionine + H2O <=> Selenohomocysteine + Ammonia + Pyruvate (R04941, EC 4.4.1.13). Catalysed by cysteine-S-conjugate beta-lyase: LCGT_0984; cysteine-S-conjugate beta-lyase: LCGT_0604.
- L-Selenomethionine => Selenomethionyl-tRNA(Met). ATP + L-Selenomethionine + tRNA(Met) <=> AMP + Diphosphate + Selenomethionyl-tRNA(Met) (R04773, EC 6.1.1.10). Catalysed by methionyl-tRNA synthetase: LCGT_0527.
- Selenite => Hydrogen selenide. Hydrogen selenide + 3 NADP+ + 3 H2O <=> Selenite + 3 NADPH + 5 H+ (R03596, EC 1.8.1.9). Catalysed by thioredoxin reductase (NADPH): LCGT_0727.
- Methylselenic acid => Methaneselenol. 2 NADPH + 2 H+ + Methylselenic acid <=> 2 NADP+ + 2 H2O + Methaneselenol (R09372, EC 1.8.1.9). Catalysed by thioredoxin reductase (NADPH): LCGT_0727.
